Pantoea.dispersa_13_model (LanCong07/maize): Cofactor and Prosthetic Group Biosynthesis
Organism: Pantoea dispersa
28 reactions and 6 genes.
The model file names no subsystems; reactions are grouped by the subsystem or pathway that their identifiers have in BiGG, VMH, KEGG or MetaCyc, so a group may be only a fragment of its pathway.

1. 4-amino-2-methyl-5-phosphomethylpyrimidine synthetase
   5-amino-1-(5-phospho-D-ribosyl)imidazole + H2O + Nicotinamide adenine dinucleotide => 4-Amino-2-methyl-5-phosphomethylpyrimidine + 2 Formate + 3 H+ + Nicotinamide adenine dinucleotide - reduced  (cytosol)
   Genes: bin1_SPAdes_re_assembly_contigs_fa_6

2. Phosphomethylpyrimidine kinase, EC 2.7.4.7
   4-Amino-2-methyl-5-phosphomethylpyrimidine + ATP => 2-Methyl-4-amino-5-hydroxymethylpyrimidine diphosphate + ADP  (cytosol)

3. Thiamine-phosphate diphosphorylase, EC 2.5.1.3
   2-Methyl-4-amino-5-hydroxymethylpyrimidine diphosphate + 4-Methyl-5-(2-phosphoethyl)-thiazole + H+ => Diphosphate + Thiamin monophosphate  (cytosol)

4. Thiamine-phosphate kinase, EC 2.7.4.16
   ATP + Thiamin monophosphate => ADP + Thiamine diphosphate  (cytosol)

5. 2 3 dihydroxybenzoylserine hydrolase
   2,3-dihydroxybenzoylserine + H2O => 2,3-Dihydroxybenzoate + L-Serine  (cytosol)

6. 2,3-dihydroxybenzoate adenylate synthase, EC 2.7.7.58
   2,3-Dihydroxybenzoate + ATP + H+ => (2,3-Dihydroxybenzoyl)adenylate + Diphosphate  (cytosol)

7. Enterochelin synthase
   3 (2,3-Dihydroxybenzoyl)adenylate + 3 L-seryl-AMP => 6 AMP + Enterochelin + 10 H+  (cytosol)

8. (L-seryl)adenylate synthase
   ATP + H+ + L-Serine <=> Diphosphate + L-seryl-AMP  (cytosol)
   Genes: bin1_SPAdes_re_assembly_contigs_fa_30

9. 1-deoxy-D-xylulose 5-phosphate synthase, EC 2.2.1.7
   Glyceraldehyde 3-phosphate + H+ + Pyruvate => CO2 + 1-deoxy-D-xylulose 5-phosphate  (cytosol)

10. Thiazole phosphate synthesis
   ATP + L-Cysteine + 1-deoxy-D-xylulose 5-phosphate + L-Tyrosine => 4-Hydroxy-benzyl alcohol + 4-Methyl-5-(2-phosphoethyl)-thiazole + L-Alanine + AMP + CO2 + H2O + H+ + Diphosphate  (cytosol)

11. GDP diphosphokinase, EC 2.7.6.5
   ATP + GDP => AMP + H+ + Guanosine 3',5'-bis(diphosphate)  (cytosol)
   Genes: bin1_SPAdes_re_assembly_contigs_fa_14

12. Guanosine-3',5'-bis(diphosphate) 3'-diphosphatase, EC 3.1.7.2
   H2O + Guanosine 3',5'-bis(diphosphate) => GDP + Diphosphate  (cytosol)
   Genes: bin1_SPAdes_re_assembly_contigs_fa_14

13. Guanosine 3'-diphosphate 5'-triphosphate 3'-diphosphatase, EC 3.1.7.2
   Guanosine 3'-diphosphate 5'-triphosphate + H2O => GTP + Diphosphate  (cytosol)
   Genes: bin1_SPAdes_re_assembly_contigs_fa_14

14. Glutathione oxidoreductase, EC 1.8.1.7
   Oxidized glutathione + H+ + Nicotinamide adenine dinucleotide phosphate - reduced <=> 2 Reduced glutathione + Nicotinamide adenine dinucleotide phosphate  (cytosol)
   Genes: bin1_SPAdes_re_assembly_contigs_fa_42

15. Isopentenyl-diphosphate D-isomerase, EC 5.3.3.2
   Isopentenyl diphosphate <=> Dimethylallyl diphosphate  (cytosol)

16. Dimethylallyltranstransferase, EC 2.5.1.1
   Dimethylallyl diphosphate + Isopentenyl diphosphate => Geranyl diphosphate + Diphosphate  (cytosol)

17. Geranyltranstransferase, EC 2.5.1.10
   Geranyl diphosphate + Isopentenyl diphosphate => Farnesyl diphosphate + Diphosphate  (cytosol)

18. Octaprenyl pyrophosphate synthase, EC 2.5.1.90
   Farnesyl diphosphate + 5 Isopentenyl diphosphate => All-trans-Octaprenyl diphosphate + 5 Diphosphate  (cytosol)

19. 1,4-dihydroxy-2-naphthoate octaprenyltransferase
   1,4-Dihydroxy-2-naphthoate + All-trans-Octaprenyl diphosphate => 2-Demethylmenaquinone 8 + CO2 + H+ + Diphosphate  (cytosol)

20. Nicotinamide-nucleotide amidase, EC 3.5.1.42
   H2O + NMN => Ammonium + Nicotinate D-ribonucleotide  (cytosol)

21. Naphthoate synthase, EC 4.1.3.36
   O-Succinylbenzoyl-CoA => Coenzyme A + 1,4-Dihydroxy-2-naphthoate  (cytosol)

22. PDBL_3
   Dihydroxyacetone phosphate + L-Glutamine + D-Ribulose 5-phosphate => L-Glutamate + 3 H2O + H+ + Phosphate + Pyridoxal 5'-phosphate  (cytosol)

23. Glutamyl-tRNA synthetase, EC 6.1.1.17, 6.1.1.24
   ATP + L-Glutamate + TRNA (Glu) => AMP + L-Glutamyl-tRNA(Glu) + Diphosphate  (cytosol)
   Genes: bin1_SPAdes_re_assembly_contigs_fa_40

24. Glutamyl-tRNA reductase, EC 1.2.1.70
   L-Glutamyl-tRNA(Glu) + H+ + Nicotinamide adenine dinucleotide phosphate - reduced => L-Glutamate 1-semialdehyde + Nicotinamide adenine dinucleotide phosphate + TRNA (Glu)  (cytosol)

25. GSEALD
   L-Glutamate 1-semialdehyde + H2O + Nicotinamide adenine dinucleotide phosphate => L-Glutamate + 2 H+ + Nicotinamide adenine dinucleotide phosphate - reduced  (cytosol)

26. Pantothenate kinase, EC 2.7.1.33
   ATP + (R)-Pantothenate => D-4'-Phosphopantothenate + ADP + H+  (cytosol)
   Genes: bin1_SPAdes_re_assembly_contigs_fa_2

27. Phosphopantothenoylcysteine decarboxylase, EC 4.1.1.36
   N-((R)-4-Phosphopantothenoyl)-L-cysteine + H+ => CO2 + Pantetheine 4'-phosphate  (cytosol)

28. Pantetheine-phosphate adenylyltransferase, EC 2.7.7.3
   ATP + H+ + Pantetheine 4'-phosphate => Dephospho-CoA + Diphosphate  (cytosol)